One subsystem of ecModel_batch (SysBioChalmers/EnzymeConstrained_humanModels), a genome-scale metabolic model of Homo sapiens: 6 reactions and 4 genes.

- ATP [cytosol] + chenodiol [cytosol] + H2O [cytosol] -> ADP [cytosol] + chenodiol [extracellular] + H+ [cytosol] + Pi [cytosol]. HMR_1853, encoded by ABCC2 or ABCC1.
- ATP [cytosol] + glycocholate [cytosol] + H2O [cytosol] -> ADP [cytosol] + glycocholate [extracellular] + H+ [cytosol] + Pi [cytosol]. HMR_1868, encoded by ABCC3 or ABCC4.
- ATP [cytosol] + H2O [cytosol] + taurocholate [cytosol] -> ADP [cytosol] + H+ [cytosol] + Pi [cytosol] + taurocholate [extracellular]. HMR_1870, encoded by ABCC3 or ABCC4.
- ATP [cytosol] + H2O [cytosol] + taurochenodeoxycholate [cytosol] -> ADP [cytosol] + H+ [cytosol] + Pi [cytosol] + taurochenodeoxycholate [extracellular]. HMR_1872, encoded by ABCC1 or ABCC3 or ABCC4.
- ATP [cytosol] + glycochenodeoxycholate [cytosol] + H2O [cytosol] -> ADP [cytosol] + glycochenodeoxycholate [extracellular] + H+ [cytosol] + Pi [cytosol]. HMR_1874, encoded by ABCC3 or ABCC4.
- ATP [cytosol] + bilirubin-bisglucuronoside [cytosol] + H2O [cytosol] -> ADP [cytosol] + bilirubin-bisglucuronoside [extracellular] + H+ [cytosol] + Pi [cytosol]. HMR_1896, encoded by ABCC2 or ABCC1 or ABCC3.

Genes: ABCC2, ABCC1, ABCC3, ABCC4

Subsystem: Bile acid recycling